# Folate transport and metabolism - Yersinia pestis KIM10+ (biovar Mediaevalis)
KEGG pathway ypk04981
Organism: Yersinia pestis KIM10+ (biovar Mediaevalis) (Prokaryotes > Bacteria > Enterobacteria > Yersinia)
Genes are placed on KEGG's reference pathway by orthology. The organism may not use every step.
Class: Organismal Systems > Digestive system

## Genes
- y3300: putative ligase [K01934; EC 6.3.3.2]
- folA (y3688): dihydrofolate reductase type I [K00287; EC 1.5.1.3]
- glyA (y1322): serine hydroxymethyltransferase [K00600; EC 2.1.2.1]
- thyA (y3171): thymidylate synthetase [K00560; EC 2.1.1.45]
- metH (y0020): B12-dependent homocysteine-N5-methyltetrahydrofolate transmethylase, repressor of metE and metF [K00548; EC 2.1.1.13]
